One subsystem of Lactobacillus plantarum subsp. plantarum ATCC 14917 = JCM 1149 = CGMCC 1.2437 (Tjmoutinho/Lactobacillus), a genome-scale metabolic model of Lactiplantibacillus plantarum subsp. plantarum ATCC 14917 = JCM 1149 = CGMCC 1.2437: 7 reactions and 10 genes.
The model file names no subsystems; reactions are grouped by the subsystem or pathway that their identifiers have in BiGG, VMH, KEGG or MetaCyc, so a group may be only a fragment of its pathway.

- Glucose-1-phosphate + TTP ⇌ PPi + dTDPglucose in the cytosol. dTTP:alpha-D-glucose-1-phosphate thymidylyltransferase (EC 2.7.7.24), encoded by 525338_._16_._peg_._1574.
- dTDPglucose → H2O + dTDP-4-oxo-6-deoxy-D-glucose in the cytosol. dTDPglucose 4,6-hydro-lyase (EC 4.2.1.46), encoded by 525338_._16_._peg_._1572 or 525338_._16_._peg_._1581 or 525338_._16_._peg_._1585.
- dTDP-4-oxo-6-deoxy-D-glucose ⇌ dTDP-4-oxo-L-rhamnose in the cytosol. dTDP-4-dehydro-6-deoxy-D-glucose 3,5-epimerase (EC 5.1.3.13), encoded by 525338_._16_._peg_._1573.
- NADP + dTDP-rhamnose ⇌ NADPH + H+ + dTDP-4-oxo-L-rhamnose in the cytosol. dTDP-6-deoxy-L-mannose:NADP+ 4-oxidoreductase (EC 1.1.1.133), encoded by 525338_._16_._peg_._1571 or 525338_._16_._peg_._1571.
- H2O + Inositol 3-phosphate → Phosphate + L-Inositol in the cytosol. 1D-myo-Inositol 3-phosphate phosphohydrolase (EC 3.1.3.25), encoded by 525338_._16_._peg_._1782.
- ATP + Streptomycin ⇌ ADP + Streptomycin 6-phosphate in the cytosol. ATP:streptomycin 6-phosphotransferase (EC 2.7.1.72), encoded by 525338_._16_._peg_._2364 or 525338_._16_._peg_._549.
- ATP + D-Glucose ⇌ ADP + H+ + D-glucose-6-phosphate in the cytosol. ATP:D-glucose 6-phosphotransferase (EC 2.7.1.1, 2.7.1.2), encoded by 525338_._16_._peg_._2731.

Genes: 525338_._16_._peg_._1573, 525338_._16_._peg_._1572, 525338_._16_._peg_._1581, 525338_._16_._peg_._1585, 525338_._16_._peg_._1574, 525338_._16_._peg_._1782, 525338_._16_._peg_._2364, 525338_._16_._peg_._549, 525338_._16_._peg_._2731, 525338_._16_._peg_._1571

Subsystem: Streptomycin biosynthesis